One carbon pool by folate in Bifidobacterium breve (strain NCIMB 8807 / UCC2003)
Subsystem of Path2Models BMID000000142607, a genome-scale metabolic model of Bifidobacterium breve (strain NCIMB 8807 / UCC2003). It holds 19 reactions and 9 genes.
The model assigns no subsystems; reactions are grouped by the KEGG pathway of their KEGG reaction, so a group may be only a fragment of its pathway. Arrows are two-way because the pipeline did not curate directions.

1. 5,10-Methylenetetrahydrofolate:dUMP C-methyltransferase, EC 2.1.1.45
   (6R)-5,10-methylenetetrahydrofolate + dUMP <=> dTMP + dihydrofolate(2-)  (intracellular)
   Genes: Bbr_1564
   KEGG R02101

2. 5,6,7,8-tetrahydrofolate:NAD+ oxidoreductase, EC 1.5.1.3
   H(+) + NADH(2-) + dihydrofolate(2-) <=> (6S)-5,6,7,8-tetrahydrofolate + NAD(+)  (intracellular)
   Genes: Bbr_1563
   KEGG R00936

3. dihydrofolate:NAD+ oxidoreductase, EC 1.5.1.3
   H(+) + NADH(2-) + folate <=> dihydrofolate(2-) + NAD(+)  (intracellular)
   Genes: Bbr_1563
   KEGG R02235

4. 5,6,7,8-tetrahydrofolate:NADP+ oxidoreductase, EC 1.5.1.3
   H(+) + dihydrofolate(2-) + NADPH <=> NADP(+) + (6S)-5,6,7,8-tetrahydrofolate  (intracellular)
   Genes: Bbr_1563
   KEGG R00939

5. dihydrofolate:NADP+ oxidoreductase, EC 1.5.1.3
   H(+) + NADPH + folate <=> dihydrofolate(2-) + NADP(+)  (intracellular)
   Genes: Bbr_1563
   KEGG R02236

6. 5-methyltetrahydrofolate:NADP+ oxidoreductase, EC 1.5.1.20, 1.7.99.5
   H(+) + (6R)-5,10-methylenetetrahydrofolate + NADPH <=> 5-methyltetrahydrofolate(2-) + NADP(+)  (intracellular)
   Genes: Bbr_0970
   KEGG R01224

7. 5-methyltetrahydrofolate:NAD+ oxidoreductase, EC 1.5.1.20
   H(+) + NADH(2-) + (6R)-5,10-methylenetetrahydrofolate <=> 5-methyltetrahydrofolate(2-) + NAD(+)  (intracellular)
   Genes: Bbr_0970
   KEGG R07168

8. 5-Methyltetrahydrofolate:L-homocysteine S-methyltransferase, EC 2.1.1.13, 2.1.1.14
   L-methionine zwitterion + (6S)-5,6,7,8-tetrahydrofolate <=> homocysteine zwitterion + 5-methyltetrahydrofolate(2-)  (intracellular)
   Genes: Bbr_0969
   KEGG R00946

9. 5-methyltetrahydrofolate:ferredoxin oxidoreductase, EC 1.5.7.1
   2 H(+) + 2 reduced ferredoxin + (6R)-5,10-methylenetetrahydrofolate <=> 2 oxidized ferredoxin + 5-methyltetrahydrofolate(2-)  (intracellular)
   Genes: Bbr_0970
   KEGG R01217

10. 5,6,7,8-tetrahydrofolate:NAD+ oxidoreductase, EC 1.5.1.3
   2 H(+) + 2 NADH(2-) + folate <=> (6S)-5,6,7,8-tetrahydrofolate + 2 NAD(+)  (intracellular)
   Genes: Bbr_1563
   KEGG R00937

11. 5,10-methylenetetrahydrofolate:NAD+ oxidoreductase, EC 1.5.1.15, 1.5.1.5
   (6R)-5,10-methylenetetrahydrofolate + NAD(+) <=> NADH(2-) + (6R)-5,10-methenyltetrahydrofolate  (intracellular)
   Genes: Bbr_0752
   KEGG R01218

12. R04326, EC 2.1.2.2
   H2O + N(1)-(5-phospho-D-ribosyl)glycinamide(1-) + (6R)-5,10-methenyltetrahydrofolate <=> 2 H(+) + N(2)-formyl-N(1)-(5-phospho-D-ribosyl)glycinamide(2-) + (6S)-5,6,7,8-tetrahydrofolate  (intracellular)
   Genes: Bbr_0599
   KEGG R04326

13. 10-Formyltetrahydrofolate:5'-phosphoribosylglycinamide formyltransferase, EC 2.1.2.2
   H(+) + N(2)-formyl-N(1)-(5-phospho-D-ribosyl)glycinamide(2-) + (6S)-5,6,7,8-tetrahydrofolate <=> 10-formyltetrahydrofolate(2-) + N(1)-(5-phospho-D-ribosyl)glycinamide(1-)  (intracellular)
   Genes: Bbr_0599 or Bbr_0188 or Bbr_1020
   KEGG R04325

14. 10-Formyltetrahydrofolate:5'-phosphoribosyl-5-amino-4-imidazolecarboxamide formyltransferase, EC 2.1.2.3
   10-formyltetrahydrofolate(2-) + 5-amino-1-(5-phospho-D-ribosyl)imidazole-4-carboxamide(2-) <=> 5-formamido-1-(5-phospho-D-ribosyl)imidazole-4-carboxamide(2-) + (6S)-5,6,7,8-tetrahydrofolate  (intracellular)
   Genes: Bbr_1020 or Bbr_0188 or Bbr_0599
   KEGG R04560

15. 10-Formyltetrahydrofolate:L-methionyl-tRNA N-formyltransferase, EC 2.1.2.9
   (6S)-5,6,7,8-tetrahydrofolate + N-formylmethionyl-tRNA(fMet) <=> 10-formyltetrahydrofolate(2-) + Met-tRNA(Met)  (intracellular)
   Genes: Bbr_1396
   KEGG R03940

16. 5,10-Methenyltetrahydrofolate 5-hydrolase (decyclizing), EC 3.5.4.9, 6.3.4.3
   H2O + (6R)-5,10-methenyltetrahydrofolate <=> H(+) + 10-formyltetrahydrofolate(2-)  (intracellular)
   Genes: Bbr_0752
   KEGG R01655

17. Formate:tetrahydrofolate ligase (ADP-forming), EC 3.5.4.9, 6.3.4.3
   ATP + formate + (6S)-5,6,7,8-tetrahydrofolate <=> 10-formyltetrahydrofolate(2-) + ADP + phosphate  (intracellular)
   Genes: Bbr_0188 or Bbr_0599 or Bbr_1020
   KEGG R00943

18. 5,6,7,8-tetrahydrofolate:NADP+ oxidoreductase, EC 1.5.1.3
   2 H(+) + 2 NADPH + folate <=> 2 NADP(+) + (6S)-5,6,7,8-tetrahydrofolate  (intracellular)
   Genes: Bbr_1563
   KEGG R00940

19. 5,10-methylenetetrahydrofolate:NADP+ oxidoreductase, EC 1.5.1.5
   (6R)-5,10-methylenetetrahydrofolate + NADP(+) <=> (6R)-5,10-methenyltetrahydrofolate + NADPH  (intracellular)
   Genes: Bbr_0752
   KEGG R01220

Genes: Bbr_0599, Bbr_0188, Bbr_1020, Bbr_1564, Bbr_1563, Bbr_0970, Bbr_0752, Bbr_1396, Bbr_0969